Aromatic Compounds Degradation, B Ketoadipate pathway in Bradyrhizobium diazoefficiens USDA 110
Subsystem of EMBL GEMs Bradyrhizobium diazoefficiens USDA 110, a genome-scale metabolic model of Bradyrhizobium diazoefficiens USDA 110. It holds 22 reactions and 17 genes.
The model file names no subsystems; reactions are grouped by the subsystem or pathway that their identifiers have in BiGG, VMH, KEGG or MetaCyc, so a group may be only a fragment of its pathway.

1. 4-Coumarate:Coa Ligase (AMP-Forming), EC 6.2.1.12
   ATP + CoA + Trans 4 Hydroxycinnamate → AMP + Diphosphate + P coumaroyl CoA C30H38N7O18P3S1  (cytosol)
   Genes: NP_774485.1

2. Enoyl CoA hydratasealdolase
   H2O + P coumaroyl CoA C30H38N7O18P3S1 → Acetyl-CoA + 4-Hydroxybenzaldehyde  (cytosol)

3. 4 hydroxybenzoate NADPHoxygen oxidoreductase  3 hydroxylating, EC 1.14.13.33
   4-Hydroxybenzoate + H+ + NADPH + O2 → H2O + NADP+ + 3,4-Dihydroxybenzoate  (cytosol)
   Genes: NP_774478.1

4. Protocatechuate 3 4 dioxygenase, EC 1.13.11.3
   O2 + 3,4-Dihydroxybenzoate → 2 H+ + Cis,cis-Butadiene-1,2,4-tricarboxylate  (cytosol)
   Genes: NP_768973.1 and NP_768974.1

5. MUCCY kt, EC 5.5.1.2
   H+ + Cis,cis-Butadiene-1,2,4-tricarboxylate → 4-Carboxymuconolactone  (cytosol)
   Genes: NP_772307.1

6. 4CMLCL kt, EC 4.1.1.44
   H+ + 4-Carboxymuconolactone → CO2 + 5-Oxo-4,5-dihydrofuran-2-acetate  (cytosol)
   Genes: NP_772309.1

7. Mucolactone isomerase, EC 5.3.3.4
   Mucolactone ⇌ 5-Oxo-4,5-dihydrofuran-2-acetate  (cytosol)

8. 3-oxoadipate enol-lactone hydrolase, EC 3.1.1.24
   H2O + 5-Oxo-4,5-dihydrofuran-2-acetate → H+ + 3-Oxoadipate  (cytosol)
   Genes: NP_772308.1

9. Benzoate 1,2-dioxygenase, EC 1.14.12.10
   H+ + NADH + O2 + Benzoate → NAD+ + Cis-1,2-Dihydroxycyclohexa-3,5-diene-1-carboxylate  (cytosol)
   Genes: NP_770041.1 and NP_770318.1

10. 1,2-dihydrodihydroxybenzoate dehydrogenase, EC 1.3.1.25
   NAD+ + Cis-1,2-Dihydroxycyclohexa-3,5-diene-1-carboxylate → CO2 + NADH + Catechol  (cytosol)
   Genes: NP_766933.1

11. Catechol 1,2-dioxygenase;, EC 1.13.11.1
   O2 + Catechol → 2 H+ + Cis,cis-Muconate  (cytosol)
   Genes: NP_769319.1

12. Muconate cycloisomerase, EC 5.5.1.1
   H+ + Cis,cis-Muconate ⇌ Mucolactone  (cytosol)
   Genes: NP_774761.1

13. Feruloyl coenzyme A synthetase  AMP forming, EC 6.2.1.12
   ATP + CoA + 3,4-Dihydroxy-trans-cinnamate → AMP + Diphosphate + Caffeoyl-CoA  (cytosol)
   Genes: NP_774485.1

14. Enoyl CoA hydratasealdolase
   H2O + Caffeoyl-CoA → Acetyl-CoA + 3,4-dihydroxybenzaldehyde  (cytosol)

15. VNDH 3
   H2O + NAD+ + 3,4-dihydroxybenzaldehyde → 2 H+ + NADH + 3,4-Dihydroxybenzoate  (cytosol)
   Genes: NP_769328.1

16. Coniferyl alcohol dehydrogenase
   NAD+ + Coniferol → H+ + NADH + Coniferyl aldehyde  (cytosol)

17. Coniferyl aldehyde dehydrogenase, EC 1.2.1.68
   H2O + NAD+ + Coniferyl aldehyde → 2 H+ + NADH + Ferulate  (cytosol)
   Genes: NP_774524.1

18. Feruloyl coenzyme A synthetase  AMP forming, EC 6.2.1.34
   ATP + CoA + Ferulate → AMP + Diphosphate + Feruloyl-CoA  (cytosol)
   Genes: NP_774485.1

19. Enoyl coa hydratasealdolase, EC 4.1.2.41
   H2O + Feruloyl-CoA → Acetyl-CoA + Vanillin  (cytosol)

20. VanillinNAD oxidoreductase, EC 1.2.1.67
   H2O + NAD+ + Vanillin → 2 H+ + NADH + Vanillate  (cytosol)
   Genes: NP_769328.1

21. Vanillateoxygen oxidoreductase  demethylating, EC 1.14.13.82
   H+ + NADH + O2 + Vanillate → Formaldehyde + H2O + NAD+ + 3,4-Dihydroxybenzoate  (cytosol)
   Genes: NP_769030.1 and NP_770039.1

22. Dehydroshikimate dehydratase, EC 4.2.1.118
   3-Dehydroshikimate → H2O + 3,4-Dihydroxybenzoate  (cytosol)
   Genes: NP_767693.1

Genes: NP_774485.1, NP_772309.1, NP_774478.1, NP_770041.1, NP_770318.1, NP_766933.1, NP_769319.1, NP_774524.1, NP_767693.1, NP_774761.1, NP_772307.1, NP_772308.1, NP_768973.1, NP_768974.1, NP_769328.1, NP_769030.1, NP_770039.1